Reduced_model_CF_ZeLa_P8_Bio148 (LewisLabUCSD/iCHO3K): FATTY ACID METABOLISM (part 1 of 8)
Organism: an organism or community that the file does not name
1278 reactions and 122 genes.

1. 3-hydroxyacyl-CoA dehydratase (n-C10:0)
   (s)-3-hydroxydecanoyl-coa ⇌ h2o + trans-dec-2-enoyl-coa  (mitochondrion)
   Genes: Ehhadh or Echs1

2. Trans-Dec-2-Enoyl Coenzyme A Reductase
   nicotinamide adenine dinucleotide phosphate + decanoyl-coa (n-c10:0coa) ⇌ proton + nicotinamide adenine dinucleotide phosphate - reduced + trans-dec-2-enoyl-coa  (mitochondrion)
   Genes: Pecr or Mecr

3. 3-hydroxyacyl-CoA dehydratase (n-3,C10:2)
   h2o + 2-trans-7-cis-decadienoyl-coa ⇌ (S)-3-hydroxy-(7Z)-decanoyl-CoA  (mitochondrion)
   Genes: Hadha

4. 3-hydroxyacyl-CoA dehydrogenase (n-3,C10:2)
   nicotinamide adenine dinucleotide + (S)-3-hydroxy-(7Z)-decanoyl-CoA → proton + nicotinamide adenine dinucleotide - reduced + (S)-3-oxo-(7Z)-decanoyl-CoA  (mitochondrion)
   Genes: Hadha

5. acetyl-CoA C-acyltransferase (n-3,C10:2)
   coenzyme a + (S)-3-oxo-(7Z)-decanoyl-CoA → acetyl-coa + 5-octenoyl coenzyme a  (mitochondrion)
   Genes: Acaa2 or Hadhb

6. acetyl-CoA C-acyltransferase (n-7,C14:1)
   coenzyme a + 3-oxomyrist-7-enoyl coenzyme a ⇌ acetyl-coa + (5z)-dodecenoyl-coa  (mitochondrion)
   Genes: Acaa2 or Hadhb

7. acetyl-CoA C-acyltransferase (n-9,C18:1)
   coenzyme a + 3-ketopalmitoleoyl-CoA ⇌ acetyl-coa + cis-7-tetradecenoyl-CoA  (mitochondrion)
   Genes: Acaa2 or Hadhb

8. Acetyl Coenzyme A C-Acyltransferase
   acetyl-coa + 4z,7z,10z-hexadecatrienoyl coenzyme a ⇌ coenzyme a + 3-oxo-(6Z,9Z,12Z,15Z)-ocatadecatetraenoyl-CoA  (mitochondrion)
   Genes: Acaa2

9. acetyl-CoA C-acyltransferase (n-6,C18:3)
   coenzyme a + 3-oxo-(6Z,9Z,12Z,15Z)-ocatadecatetraenoyl-CoA → acetyl-coa + 4z,7z,10z-hexadecatrienoyl coenzyme a  (mitochondrion)
   Genes: Acaa2 or Hadhb

10. acyl-CoA dehydrogenase (n-6,C16:3)
   flavin adenine dinucleotide oxidized + 4z,7z,10z-hexadecatrienoyl coenzyme a → flavin adenine dinucleotide reduced + (2Z,4Z,7Z,10Z)-hexadecatetraenoyl-CoA  (mitochondrion)
   Genes: Acadl or Acadvl or Acad9

11. 2,4 Dienoyl-CoA reductase (n-6,C16:3)
   proton + nicotinamide adenine dinucleotide phosphate - reduced + (2Z,4Z,7Z,10Z)-hexadecatetraenoyl-CoA ⇌ nicotinamide adenine dinucleotide phosphate + 3z,7z,10z-hexadecatrienoyl coenzyme a  (mitochondrion)
   Genes: Decr1

12. Dodecenoyl-CoA isomerase (n-6,C16:3)
   trans,cis,cis-2,7,10-hexadecatrienoyl-coa ⇌ 3z,7z,10z-hexadecatrienoyl coenzyme a  (mitochondrion)
   Genes: Eci2 or Eci1

13. 2, 4-Dienoyl Coenzyme A Reductase (NADPH)
   proton + nicotinamide adenine dinucleotide phosphate - reduced + (2E,4Z,7Z,10Z)-hexadecatetraenoyl-CoA ⇌ nicotinamide adenine dinucleotide phosphate + 3z,7z,10z-hexadecatrienoyl coenzyme a  (mitochondrion)
   Genes: Decr1 or Decr2

14. Fatty Acid Beta Oxidation (C16:4->C16:3), Mitochondrial
   proton + nicotinamide adenine dinucleotide phosphate - reduced + (2Z,4Z,7Z,10Z)-hexadecatetraenoyl-CoA → nicotinamide adenine dinucleotide phosphate + 3,7,10-hexadecatrienoyl coenzyme a  (mitochondrion)
   Genes: Decr1

15. Isomerization (C16:3), Mitochondrial
   3,7,10-hexadecatrienoyl coenzyme a → 2,7,10-hexadecatrienoyl coenzyme a  (mitochondrion)
   Genes: Eci1

16. Fatty Acid Beta Oxidation (C16:3->C14:2), Mitochondrial
   h2o + coenzyme a + nicotinamide adenine dinucleotide + 2,7,10-hexadecatrienoyl coenzyme a → acetyl-coa + proton + nicotinamide adenine dinucleotide - reduced + cis,cis-myristo-5,8-dienoyl coenzyme a  (mitochondrion)
   Genes: Hadha and Hadhb

17. Acetyl Coenzyme A C-Acyltransferase
   coenzyme a + 3-oxo-cis-8-tetradecenoyl coenzyme a ⇌ acetyl-coa + cis-6-dodecenoyl coenzyme a  (mitochondrion)
   Genes: Acaa2 or Hadhb or Scp2

18. Acyl Coenzyme A Oxidase
   o2 + cis-6-dodecenoyl coenzyme a → hydrogen peroxide + (2-trans,6-cis)-dodeca-2,6-dienoyl-CoA  (mitochondrion)
   Genes: Acox1

19. Dodecenoyl-CoA isomerase (n-6,C14:2)
   (2-trans,6-cis)-dodeca-2,6-dienoyl-CoA ⇌ cis,cis-3,6-dodecadienoyl coenzyme a  (mitochondrion)
   Genes: Eci2 or Eci1

20. Isomerization (C12:2), Mitochondrial
   cis,cis-3,6-dodecadienoyl coenzyme a → 2,6-dodecadienoyl coenzyme a  (mitochondrion)
   Genes: Eci1

21. Fatty Acid Beta Oxidation (C12:2->C10:1), Mitochondrial
   h2o + coenzyme a + nicotinamide adenine dinucleotide + 2,6-dodecadienoyl coenzyme a → acetyl-coa + proton + nicotinamide adenine dinucleotide - reduced + 4-cis-decenoyl-coa (c10:1 fatty acyl-coa, derived from c18:2)  (mitochondrion)
   Genes: (Echs1 or Hadh) and Hadha and (Acaa2 or Hadhb)

22. Acetyl Coenzyme A C-Acyltransferase
   coenzyme a + 3-oxo-4(r),8-dimethyl-nonanoyl-coa ⇌ acetyl-coa + 2(r),6-dimethyl-heptanoyl coenzyme a  (mitochondrion)
   Genes: Acaa2 or Hadhb or Scp2

23. Alpha-Methylacyl Coenzyme A Racemase
   2(s),6-dimethyl-heptanoyl coenzyme a ⇌ 2(r),6-dimethyl-heptanoyl coenzyme a  (mitochondrion)
   Genes: LOC100758278

24. Acetyl Coenzyme A C-Acyltransferase
   coenzyme a + 3-oxo-4-methyl-pentanoyl coenzyme a ⇌ acetyl-coa + isobutyryl-coa  (mitochondrion)
   Genes: Acaa2 or Hadhb or Scp2

25. Beta oxidation of fatty acid
   h2o + coenzyme a + nicotinamide adenine dinucleotide + nicotinamide adenine dinucleotide phosphate - reduced + flavin adenine dinucleotide oxidized + 4-cis-decenoyl-coa (c10:1 fatty acyl-coa, derived from c18:2) → acetyl-coa + nicotinamide adenine dinucleotide - reduced + nicotinamide adenine dinucleotide phosphate + flavin adenine dinucleotide reduced + octanoyl-coa (n-c8:0coa)  (mitochondrion)
   Genes: Acadm or Acadl or (Acadvl and Hadha and Hadhb and Decr1 and Eci1) or LOC100773350 or Eci2

26. Trans-2-enoyl-CoA reductase (NADPH) (C8:0), EC 1.3.1.38, 1.3.1.8
   proton + nicotinamide adenine dinucleotide phosphate - reduced + (2e)-octenoyl coenzyme a ⇌ nicotinamide adenine dinucleotide phosphate + octanoyl-coa (n-c8:0coa)  (mitochondrion)
   Genes: Mecr

27. mitochondrial acyl-CoA thioesterase (C8:0)
   h2o + octanoyl-coa (n-c8:0coa) → coenzyme a + proton + octanoate (n-c8:0)  (mitochondrion)
   Genes: Acot7 or Them4 or Acot13

28. fatty-acid--CoA ligase (n-C8:0), mitochondrial
   coenzyme a + atp c10h12n5o13p3 + octanoate (n-c8:0) → amp c10h12n5o7p + diphosphate + octanoyl-coa (n-c8:0coa)  (mitochondrion)
   Genes: LOC100767739 or LOC100767354 or Acsm3 or Acsf2

29. Fatty Acid Beta Oxidation (C8->C6), Mitochondrial
   h2o + coenzyme a + nicotinamide adenine dinucleotide + flavin adenine dinucleotide oxidized + octanoyl-coa (n-c8:0coa) → acetyl-coa + proton + nicotinamide adenine dinucleotide - reduced + flavin adenine dinucleotide reduced + hexanoyl-coa (n-c6:0coa)  (mitochondrion)
   Genes: Acadm and Echs1 and Hadh and Acaa2

30. Transport of Hexanoyl Coenzyme A (N-C6:0CoA) from Mitochondria into Cytosol
   hexanoyl-coa (n-c6:0coa) [mitochondrion] → hexanoyl coenzyme a (n-c6:0coenzyme a) [cytosol]
   Genes: Dbi

31. Production of Hexanoylcarnitine
   hexanoyl coenzyme a (n-c6:0coenzyme a) + l-carnitine ⇌ coenzyme a + hexanoyl carnitine  (cytosol)
   Genes: Cpt1a or Cpt1b or Cpt1c

32. acyl-CoA dehydrogenase (n-C6:0)
   flavin adenine dinucleotide oxidized + hexanoyl-coa (n-c6:0coa) → flavin adenine dinucleotide reduced + trans-hex-2-enoyl-coa  (mitochondrion)
   Genes: Acads or Acadm or Acadsb or Acadl

33. 3-hydroxyacyl-CoA dehydratase (n-C6:0)
   h2o + trans-hex-2-enoyl-coa ⇌ (S)-3-Hydroxyhexanoyl-CoA  (mitochondrion)
   Genes: Hadha

34. 3-hydroxyacyl-CoA dehydrogenase (n-C6:0)
   nicotinamide adenine dinucleotide + (S)-3-Hydroxyhexanoyl-CoA → proton + nicotinamide adenine dinucleotide - reduced + 3-oxohexanoyl-coa  (mitochondrion)
   Genes: Hadha or Ehhadh or Hadh or Hsd17b10 or Hadhb

35. acetyl-CoA C-acyltransferase (n-C6:0)
   coenzyme a + 3-oxohexanoyl-coa → acetyl-coa + butanoyl-coa  (mitochondrion)
   Genes: Acaa2 or Hadhb or Scp2

36. Dodecenoyl-CoA isomerase (n-3,C8:1)
   trans-hex-2-enoyl-coa ⇌ 3-hexenoyl coenzyme a  (mitochondrion)
   Genes: Eci2 or Eci1

37. Beta oxidation of fatty acid
   h2o + coenzyme a + nicotinamide adenine dinucleotide + 3-hexenoyl coenzyme a → acetyl-coa + proton + nicotinamide adenine dinucleotide - reduced + butanoyl-coa  (mitochondrion)
   Genes: (Eci1 or LOC100773350 or Eci2) and Hadha and Hadhb

38. Trans-Hex-2-Enoyl Coenzyme A Reductase
   proton + nicotinamide adenine dinucleotide phosphate - reduced + trans-hex-2-enoyl-coa ⇌ nicotinamide adenine dinucleotide phosphate + hexanoyl-coa (n-c6:0coa)  (mitochondrion)
   Genes: Pecr or Mecr

39. Acyl-CoA Oxidase
   ubiquinone-10 + hexanoyl-coa (n-c6:0coa) ⇌ ubiquinol-10 + trans-hex-2-enoyl-coa  (mitochondrion)
   Genes: Acox3 or Acox1

40. acyl-CoA dehydrogenase (n-C8:0)
   flavin adenine dinucleotide oxidized + octanoyl-coa (n-c8:0coa) → flavin adenine dinucleotide reduced + (2e)-octenoyl coenzyme a  (mitochondrion)
   Genes: Acadm or Acadl

41. Trans-Oct-2-Enoyl Coenzyme A Reductase
   nicotinamide adenine dinucleotide phosphate + octanoyl-coa (n-c8:0coa) ⇌ proton + nicotinamide adenine dinucleotide phosphate - reduced + (2e)-octenoyl coenzyme a  (mitochondrion)
   Genes: Pecr or Mecr

42. 3-hydroxyacyl-CoA dehydratase (n-C8:0)
   h2o + (2e)-octenoyl coenzyme a ⇌ (s)-3-hydroxyoctanoyl-coa  (mitochondrion)
   Genes: Hadha

43. 3-hydroxyacyl-CoA dehydrogenase (n-C8:0)
   nicotinamide adenine dinucleotide + (s)-3-hydroxyoctanoyl-coa → proton + nicotinamide adenine dinucleotide - reduced + 3-oxo-octanoyl coenzyme a  (mitochondrion)
   Genes: Hadha or Ehhadh or Hadh or Hsd17b10 or Hadhb

44. acetyl-CoA C-acyltransferase (n-C8:0)
   coenzyme a + 3-oxo-octanoyl coenzyme a → acetyl-coa + hexanoyl-coa (n-c6:0coa)  (mitochondrion)
   Genes: Acaa2 or Hadhb or Scp2

45. acyl-CoA dehydrogenase (n-6,C10:1)
   flavin adenine dinucleotide oxidized + 4-cis-decenoyl-coa (c10:1 fatty acyl-coa, derived from c18:2) → flavin adenine dinucleotide reduced + 2-trans-4-cis-decadienoyl-coa  (mitochondrion)
   Genes: Acadl or Acadvl or Acad9

46. 2,4 Dienoyl-CoA reductase (n-6,C10:1)
   proton + nicotinamide adenine dinucleotide phosphate - reduced + 2-trans-4-cis-decadienoyl-coa ⇌ nicotinamide adenine dinucleotide phosphate + trans-3-decenoyl-CoA  (mitochondrion)
   Genes: Decr1

47. Beta oxidation fatty acid
   h2o + coenzyme a + nicotinamide adenine dinucleotide + trans-3-decenoyl-CoA → acetyl-coa + proton + nicotinamide adenine dinucleotide - reduced + octanoyl-coa (n-c8:0coa)  (mitochondrion)
   Genes: (Eci1 or LOC100773350 or Eci2) and Hadha and Hadhb

48. 2, 4-Dienoyl Coenzyme A Reductase (NADPH)
   proton + nicotinamide adenine dinucleotide - reduced + 2-trans-4-cis-decadienoyl-coa → nicotinamide adenine dinucleotide + trans-3-decenoyl-CoA  (mitochondrion)
   Genes: Decr1 or Decr2

49. Acyl Coenzyme A Oxidase
   o2 + 4-cis-decenoyl-coa (c10:1 fatty acyl-coa, derived from c18:2) → hydrogen peroxide + 2-trans-4-cis-decadienoyl-coa  (mitochondrion)
   Genes: Acox1

50. Dodecenoyl Coenzyme A Isomerase
   2 proton + flavin adenine dinucleotide oxidized + cis,cis-3,6-dodecadienoyl coenzyme a → flavin adenine dinucleotide reduced + (2-trans,6-cis)-dodeca-2,6-dienoyl-CoA  (mitochondrion)
   Genes: Ech1 or Eci1 or Eci2

51. 3-hydroxyacyl-CoA dehydratase (n-6,C12:2)
   h2o + (2-trans,6-cis)-dodeca-2,6-dienoyl-CoA ⇌ (3s)-3-hydroxydodec-cis-6-enoyl-coa  (mitochondrion)
   Genes: Hadha

52. 3-hydroxyacyl-CoA dehydrogenase (n-6,C12:1)
   nicotinamide adenine dinucleotide + (3s)-3-hydroxydodec-cis-6-enoyl-coa → proton + nicotinamide adenine dinucleotide - reduced + 3-oxolaur-6-cis-enoyl-coa  (mitochondrion)
   Genes: Hadha or Hadh

53. acetyl-CoA C-acyltransferase (n-6,C12:1)
   coenzyme a + 3-oxolaur-6-cis-enoyl-coa → acetyl-coa + trans4decenoyl coenzyme a  (mitochondrion)
   Genes: Acaa2 or Hadhb

54. acyl-CoA dehydrogenase (n-6,C10:1)
   flavin adenine dinucleotide oxidized + trans4decenoyl coenzyme a → flavin adenine dinucleotide reduced + cis2trans4decadienoyl coenzyme a  (mitochondrion)
   Genes: Acadm or Acadl or Acadvl or Acad9

55. 3-hydroxyacyl-CoA dehydrogenase (n-6,C10:1)
   proton + nicotinamide adenine dinucleotide - reduced + cis2trans4decadienoyl coenzyme a → nicotinamide adenine dinucleotide + trans-3-decenoyl-CoA  (mitochondrion)
   Genes: Hadha or Hadh

56. acetyl-CoA C-acyltransferase (n-6,C12:1)
   coenzyme a + 3-oxolaur-6-cis-enoyl-coa → acetyl-coa + 4-cis-decenoyl-coa (c10:1 fatty acyl-coa, derived from c18:2)  (mitochondrion)
   Genes: Acaa2 or Hadhb

57. Fatty Acid Beta Oxidation (C14:2->C12:2), Mitochondrial
   h2o + coenzyme a + nicotinamide adenine dinucleotide + flavin adenine dinucleotide oxidized + cis,cis-myristo-5,8-dienoyl coenzyme a → acetyl-coa + proton + nicotinamide adenine dinucleotide - reduced + flavin adenine dinucleotide reduced + cis,cis-3,6-dodecadienoyl coenzyme a  (mitochondrion)
   Genes: Acadvl and Hadha and Hadhb

58. acyl-CoA dehydrogenase (n-6,C14:2)
   flavin adenine dinucleotide oxidized + cis,cis-myristo-5,8-dienoyl coenzyme a → flavin adenine dinucleotide reduced + trans-2-cis,cis-5,8-tetradecatrienoyl coenzyme a  (mitochondrion)
   Genes: Acadm or Acadl

59. 3-hydroxyacyl-CoA dehydratase (n-6,C14:2)
   h2o + trans-2-cis,cis-5,8-tetradecatrienoyl coenzyme a ⇌ 3(s)-hydroxy-5z,8z-tetradecadienoyl coenzyme a  (mitochondrion)
   Genes: Hadha

60. 3-hydroxyacyl-CoA dehydrogenase (n-6,C14:2)
   nicotinamide adenine dinucleotide + 3(s)-hydroxy-5z,8z-tetradecadienoyl coenzyme a → proton + nicotinamide adenine dinucleotide - reduced + 3-oxo-cis,cis-5,8-tetradecadienoyl-coa  (mitochondrion)
   Genes: Hadha

61. acetyl-CoA C-acyltransferase (n-6,C14:2)
   coenzyme a + 3-oxo-cis,cis-5,8-tetradecadienoyl-coa → acetyl-coa + cis,cis-3,6-dodecadienoyl coenzyme a  (mitochondrion)
   Genes: Acaa2 or Hadhb

62. Dodecenoyl Coenzyme A Isomerase
   trans-2-cis,cis-5,8-tetradecatrienoyl coenzyme a ⇌ (3e,5z,8z)-tetradecatrienoyl coenzyme a  (mitochondrion)
   Genes: Eci1 or Eci2 or Ehhadh

63. RE3000M
   (3e,5z,8z)-tetradecatrienoyl coenzyme a ⇌ trans-2-cis,cis-4,8-tetradecatrienoyl coenzyme a  (mitochondrion)
   Genes: Ech1

64. 2,4-Dienoyl Coenzyme A Reductase (NADPH)
   proton + nicotinamide adenine dinucleotide phosphate - reduced + trans-2-cis,cis-4,8-tetradecatrienoyl coenzyme a ⇌ nicotinamide adenine dinucleotide phosphate + trans-3-cis-8-tetradecadienoyl coenzyme a  (mitochondrion)
   Genes: Decr1

65. Dodecenoyl Coenzyme A Isomerase
   trans-2-cis-8-tetradecadienoyl coenzyme a ⇌ trans-3-cis-8-tetradecadienoyl coenzyme a  (mitochondrion)
   Genes: Eci1 or Eci2 or Ehhadh

66. Acyl Coenzyme A Oxidase
   o2 + cis,cis-myristo-5,8-dienoyl coenzyme a → hydrogen peroxide + trans-2-cis,cis-5,8-tetradecatrienoyl coenzyme a  (mitochondrion)
   Genes: Acox1

67. Medium-Chain Acyl Coenzyme A Dehydrogenase
   o2 + 4z,7z,10z-hexadecatrienoyl coenzyme a → hydrogen peroxide + (2E,4Z,7Z,10Z)-hexadecatetraenoyl-CoA  (mitochondrion)
   Genes: Acadvl or Acadl or Acadm or Acad9

68. acetyl-CoA C-acyltransferase (n-3,C18:4)
   coenzyme a + 3-oxo-(6Z,9Z,12Z,15Z)-ocatadecatetraenoyl-CoA → acetyl-coa + (4Z,7Z,10Z,13Z)-hexadecatetraenoyl-CoA  (mitochondrion)
   Genes: Acaa2 or Hadhb

69. acyl-CoA dehydrogenase (n-3,C16:4)
   flavin adenine dinucleotide oxidized + (4Z,7Z,10Z,13Z)-hexadecatetraenoyl-CoA → flavin adenine dinucleotide reduced + (2Z,4Z,7Z,10Z,13Z)-hexadecapentenoyl-CoA  (mitochondrion)
   Genes: Acadl or Acadvl or Acad9

70. 2,4 Dienoyl-CoA reductase (n-3,C16:4)
   proton + nicotinamide adenine dinucleotide phosphate - reduced + (2Z,4Z,7Z,10Z,13Z)-hexadecapentenoyl-CoA ⇌ nicotinamide adenine dinucleotide phosphate + (3Z,7Z,10Z,13Z)-hexadecatetraenoyl-CoA  (mitochondrion)
   Genes: Decr1

71. Dodecenoyl-CoA isomerase (n-3,C16:4)
   2,7,10,13-hexadecatetraenoyl coenzyme a ⇌ (3Z,7Z,10Z,13Z)-hexadecatetraenoyl-CoA  (mitochondrion)
   Genes: Eci2 or Eci1

72. acyl-CoA dehydrogenase (n-7,C14:1)
   flavin adenine dinucleotide oxidized + cis-7-tetradecenoyl-CoA ⇌ flavin adenine dinucleotide reduced + trans,cis-myristo-2,7-dienoyl coenzyme a  (mitochondrion)
   Genes: Acadm or Acadl or Acadvl or Acad9

73. 3-hydroxyacyl-CoA dehydratase (n-7,C14:1)
   h2o + trans,cis-myristo-2,7-dienoyl coenzyme a ⇌ (S)-3-hydroxy-(7Z)-tetradecenoyl-CoA  (mitochondrion)
   Genes: Hadha

74. 3-hydroxyacyl-CoA dehydrogenase (n-7,C14:1)
   nicotinamide adenine dinucleotide + (S)-3-hydroxy-(7Z)-tetradecenoyl-CoA ⇌ proton + nicotinamide adenine dinucleotide - reduced + 3-oxomyrist-7-enoyl coenzyme a  (mitochondrion)
   Genes: Hsd17b10 or Hadha or Hadh

75. Beta oxidation fatty acid
   h2o + coenzyme a + nicotinamide adenine dinucleotide + flavin adenine dinucleotide oxidized + cis-7-tetradecenoyl-CoA → acetyl-coa + proton + nicotinamide adenine dinucleotide - reduced + flavin adenine dinucleotide reduced + (5e)c12:1 fatty acyl-coa, derived from c18:1  (mitochondrion)
   Genes: Acadl and Hadha and Hadhb

76. Beta oxidation fatty acid
   h2o + coenzyme a + nicotinamide adenine dinucleotide + flavin adenine dinucleotide oxidized + (5e)c12:1 fatty acyl-coa, derived from c18:1 → acetyl-coa + proton + nicotinamide adenine dinucleotide - reduced + flavin adenine dinucleotide reduced + trans-3-decenoyl-CoA  (mitochondrion)
   Genes: (Acadm or Acadl or Acadvl) and Hadha and Hadhb

77. acyl-CoA dehydrogenase (n-5,C12:1)
   flavin adenine dinucleotide reduced + (5z)-dodecenoyl-coa ⇌ flavin adenine dinucleotide oxidized + trans,cis-dodeca-2,5-dienoyl coenzyme a  (mitochondrion)
   Genes: Acadl or Acadvl or Acad9

78. RE2915M
   flavin adenine dinucleotide reduced + trans,cis-dodeca-2,5-dienoyl coenzyme a ⇌ flavin adenine dinucleotide oxidized + (5z)-dodecenoyl-coa  (mitochondrion)
   Genes: Acadm or Acadl or Acadsb or Acad11

79. Fatty Acid Beta Oxidation (C12:1->C10:1), Mitochondrial
   h2o + coenzyme a + nicotinamide adenine dinucleotide + flavin adenine dinucleotide oxidized + (5z)-dodecenoyl-coa → acetyl-coa + proton + nicotinamide adenine dinucleotide - reduced + flavin adenine dinucleotide reduced + trans-3-decenoyl-CoA  (mitochondrion)
   Genes: Acadm and Echs1 and Hadh and Acaa2

80. Dodecenoyl Coenzyme A Isomerase
   trans-dodec-2-enoyl-coa ⇌ (5z)-dodecenoyl-coa  (mitochondrion)
   Genes: Ech1 or Eci1 or Eci2

81. acyl-CoA dehydrogenase (n-3,C8:1)
   flavin adenine dinucleotide oxidized + 5-octenoyl coenzyme a → flavin adenine dinucleotide reduced + (2e,5z)-octadienoyl-coa  (mitochondrion)
   Genes: Acads or Acadm or Acadsb or Acadl

82. 3-hydroxyacyl-CoA dehydratase (n-3,C8:1)
   h2o + (2e,5z)-octadienoyl-coa ⇌ 3(S)-hydroxy-(5Z)-Octenoyl-CoA  (mitochondrion)
   Genes: Hadha

83. 3-hydroxyacyl-CoA dehydrogenase (n-3,C8:1)
   nicotinamide adenine dinucleotide + 3(S)-hydroxy-(5Z)-Octenoyl-CoA → proton + nicotinamide adenine dinucleotide - reduced + 3-oxo-(5Z)-Octenoyl-CoA  (mitochondrion)
   Genes: Hadha

84. acetyl-CoA C-acyltransferase (n-3,C8:1)
   coenzyme a + 3-oxo-(5Z)-Octenoyl-CoA → acetyl-coa + 3-hexenoyl coenzyme a  (mitochondrion)
   Genes: Acaa2 or Hadhb

85. Fatty Acid Beta Oxidation (C8:1->C6:1), Mitochondrial
   h2o + coenzyme a + nicotinamide adenine dinucleotide + flavin adenine dinucleotide oxidized + 5-octenoyl coenzyme a → acetyl-coa + proton + nicotinamide adenine dinucleotide - reduced + flavin adenine dinucleotide reduced + 3-hexenoyl coenzyme a  (mitochondrion)
   Genes: Acadm and Echs1 and Hadh and Acaa2

86. 3-hydroxyacyl-CoA dehydratase (n-3,C10:2)
   h2o + 2-trans-7-cis-decadienoyl-coa ⇌ (S)-3-hydroxy-(7Z)-decanoyl-CoA  (peroxisome)
   Genes: Hsd17b4 or Ehhadh

87. 3-hydroxyacyl-CoA dehydrogenase (n-3,C10:2)
   nicotinamide adenine dinucleotide + (S)-3-hydroxy-(7Z)-decanoyl-CoA → proton + nicotinamide adenine dinucleotide - reduced + (S)-3-oxo-(7Z)-decanoyl-CoA  (peroxisome)
   Genes: Hsd17b4 or Ehhadh

88. acetyl-CoA C-acyltransferase (n-3,C10:2)
   coenzyme a + (S)-3-oxo-(7Z)-decanoyl-CoA → acetyl-coa + 5-octenoyl coenzyme a  (peroxisome)
   Genes: LOC100754813 or LOC100753943

89. carnitine O-acetyltransferase, reverse direction, peroxisomal, EC 2.3.1.7
   acetyl-coa + l-carnitine ⇌ coenzyme a + o acetylcarnitine c9h17no4  (peroxisome)
   Genes: Crat

90. Acetyl Coenzyme A C-Acyltransferase
   coenzyme a + 3-ketopalmitoleoyl-CoA ⇌ acetyl-coa + cis-7-tetradecenoyl-CoA  (peroxisome)
   Genes: LOC100754813 or Scp2

91. Acetyl Coenzyme A C-Acyltransferase
   coenzyme a + 3-oxomyrist-7-enoyl coenzyme a ⇌ acetyl-coa + (5z)-dodecenoyl-coa  (peroxisome)
   Genes: LOC100754813 or Scp2

92. Acetyl Coenzyme A C-Acyltransferase
   2 proton + coenzyme a + (6Z,9Z,12Z,15Z,18Z)-3-oxotetracosapentaenoyl-CoA(4-) ⇌ acetyl-coa + adrenyl coenzyme a  (peroxisome)
   Genes: LOC100754813 or Scp2

93. acyl-CoA oxidase (n-6,C22:4)
   o2 + adrenyl coenzyme a → hydrogen peroxide + 2e,7z,10z,13z,16z-docosapentaenoyl-coa  (peroxisome)
   Genes: Acox1

94. 3-hydroxyacyl-CoA dehydratase (n-6,C22:4)
   h2o + 2e,7z,10z,13z,16z-docosapentaenoyl-coa ⇌ 3(s)-hydroxy-cis-15-tetracosaenoyl-coa  (peroxisome)
   Genes: Hsd17b4 or Ehhadh

95. 3-hydroxyacyl-CoA dehydrogenase (n-6,C22:4)
   nicotinamide adenine dinucleotide + 3(s)-hydroxy-cis-15-tetracosaenoyl-coa → proton + nicotinamide adenine dinucleotide - reduced + 3-oxo-cis-15-tetracosaenoyl-coa  (peroxisome)
   Genes: Hsd17b4 or Ehhadh

96. acetyl-CoA C-acyltransferase (n-6,C22:4)
   coenzyme a + 3-oxo-cis-15-tetracosaenoyl-coa → acetyl-coa + c20:4-coa  (peroxisome)
   Genes: LOC100754813 or LOC100753943

97. acyl-CoA oxidase (n-6,C20:4)
   o2 + c20:4-coa → hydrogen peroxide + 2-trans-cis,cis,cis,cis-4,8,11,14-eicosapentaenoyl-coa  (peroxisome)
   Genes: Acox1

98. 3-hydroxyacyl-CoA dehydratase (n-6,C20:4)
   h2o + 2-trans-cis,cis,cis,cis-4,8,11,14-eicosapentaenoyl-coa ⇌ (S)-3-hyroxy-(5Z,8Z,11Z,14Z)-eicosatetraenoyl-CoA  (peroxisome)
   Genes: Hsd17b4 or Ehhadh

99. 3-hydroxyacyl-CoA dehydrogenase (n-6,C20:4)
   nicotinamide adenine dinucleotide + (S)-3-hyroxy-(5Z,8Z,11Z,14Z)-eicosatetraenoyl-CoA → proton + nicotinamide adenine dinucleotide - reduced + 3-oxo-(5Z,8Z,11Z,14Z)-eicosatetraenoyl-CoA  (peroxisome)
   Genes: Hsd17b4 or Ehhadh

100. acetyl-CoA C-acyltransferase (n-6,C20:4)
   coenzyme a + 3-oxo-(5Z,8Z,11Z,14Z)-eicosatetraenoyl-CoA → acetyl-coa + (3Z,6Z,9Z,12Z)-octadecatetraenoyl-CoA  (peroxisome)
   Genes: LOC100754813 or LOC100753943

101. Dodecenoyl-CoA isomerase (n-3,C18:4)
   (3Z,6Z,9Z,12Z)-octadecatetraenoyl-CoA ⇌ (2Z,6Z,9Z,12Z)-octadecatetraenoyl-CoA  (peroxisome)
   Genes: Eci2 or Ehhadh

102. 3-hydroxyacyl-CoA dehydratase (n-6,C18:3)
   h2o + (2Z,6Z,9Z,12Z)-octadecatetraenoyl-CoA ⇌ (S)-3-hydroxy-(6Z,9Z,12Z,15Z)-ocatadecatetraenoyl-CoA  (peroxisome)
   Genes: Hsd17b4 or Ehhadh

103. 3-hydroxyacyl-CoA dehydratase (n-3,C18:4)
   h2o + (2Z,6Z,9Z,12Z,15Z)-octadecapentenoyl-CoA ⇌ (S)-3-hydroxy-(6Z,9Z,12Z,15Z)-ocatadecatetraenoyl-CoA  (peroxisome)
   Genes: Hsd17b4 or Ehhadh

104. Enoyl Coenzyme A Hydratase
   h2o + 2e,6z,9z,12z-octadecatetraenoyl coenzyme a ⇌ (S)-3-hydroxy-(6Z,9Z,12Z,15Z)-ocatadecatetraenoyl-CoA  (peroxisome)
   Genes: Ehhadh

105. 3-hydroxyacyl-CoA dehydrogenase (n-6,C18:3)
   nicotinamide adenine dinucleotide + (S)-3-hydroxy-(6Z,9Z,12Z,15Z)-ocatadecatetraenoyl-CoA → proton + nicotinamide adenine dinucleotide - reduced + 3-oxo-(6Z,9Z,12Z,15Z)-ocatadecatetraenoyl-CoA  (peroxisome)
   Genes: Hsd17b4 or Ehhadh

106. acetyl-CoA C-acyltransferase (n-3,C18:4)
   coenzyme a + 3-oxo-(6Z,9Z,12Z,15Z)-ocatadecatetraenoyl-CoA → acetyl-coa + (4Z,7Z,10Z,13Z)-hexadecatetraenoyl-CoA  (peroxisome)
   Genes: LOC100754813 or LOC100753943

107. Beta oxidation of fatty acid
   h2o [peroxisome] + o2 [peroxisome] + coenzyme a [peroxisome] + nicotinamide adenine dinucleotide phosphate - reduced [mitochondrion] + nicotinamide adenine dinucleotide [peroxisome] + (4Z,7Z,10Z,13Z)-hexadecatetraenoyl-CoA [peroxisome] → hydrogen peroxide [peroxisome] + acetyl-coa [peroxisome] + nicotinamide adenine dinucleotide phosphate [peroxisome] + nicotinamide adenine dinucleotide - reduced [peroxisome] + cis,cis,cis-5,8,11-tetradecatrienoyl-coa [peroxisome]
   Genes: Acox1 and (Hsd17b4 or Ehhadh) and (Scp2 or LOC100753943 or LOC100754813) and Decr2

108. acyl-CoA oxidase (n-3,C14:3)
   o2 + cis,cis,cis-5,8,11-tetradecatrienoyl-coa → hydrogen peroxide + (2Z,5Z,8Z,11Z)-tetradecatetraenoyl-CoA  (peroxisome)
   Genes: Acox1

109. 3-hydroxyacyl-CoA dehydratase (n-3,C14:3)
   h2o + (2Z,5Z,8Z,11Z)-tetradecatetraenoyl-CoA ⇌ (S)-3-hydroxy-(5Z,8Z,11Z)-tetradecatrienoyl-CoA  (peroxisome)
   Genes: Hsd17b4 or Ehhadh

110. 3-hydroxyacyl-CoA dehydrogenase (n-3,C14:3)
   nicotinamide adenine dinucleotide + (S)-3-hydroxy-(5Z,8Z,11Z)-tetradecatrienoyl-CoA → proton + nicotinamide adenine dinucleotide - reduced + 3-oxo-(5Z,8Z,11Z)-tetradecatrienoyl-CoA  (peroxisome)
   Genes: Hsd17b4 or Ehhadh

111. acetyl-CoA C-acyltransferase (n-3,C14:3)
   coenzyme a + 3-oxo-(5Z,8Z,11Z)-tetradecatrienoyl-CoA → acetyl-coa + cis,cis,cis-3,6,9-dodecatrienoyl-coa  (peroxisome)
   Genes: LOC100754813 or LOC100753943

112. Dodecenoyl-CoA isomerase (n-3,C12:3)
   cis,cis,cis-3,6,9-dodecatrienoyl-coa ⇌ (2e,6z,9z)-dodecatrienoyl-coa  (peroxisome)
   Genes: Eci2 or Ehhadh

113. 3-hydroxyacyl-CoA dehydratase (n-3,C12:3)
   h2o + (2e,6z,9z)-dodecatrienoyl-coa ⇌ (S)-3-hydroxy-(6Z,9Z)-dodecadienoyl-CoA  (peroxisome)
   Genes: Hsd17b4 or Ehhadh

114. 3-hydroxyacyl-CoA dehydrogenase (n-3,C12:3)
   nicotinamide adenine dinucleotide + (S)-3-hydroxy-(6Z,9Z)-dodecadienoyl-CoA → proton + nicotinamide adenine dinucleotide - reduced + (S)-3-hydroxy-(6Z,9Z)-dodecadienoyl-CoA  (peroxisome)
   Genes: Hsd17b4 or Ehhadh

115. acetyl-CoA C-acyltransferase (n-3,C12:3)
   coenzyme a + (S)-3-hydroxy-(6Z,9Z)-dodecadienoyl-CoA → acetyl-coa + (4z,7z)-decadienoyl-coa  (peroxisome)
   Genes: LOC100754813 or LOC100753943

116. Beta oxidation of fatty acid
   h2o + o2 + coenzyme a + nicotinamide adenine dinucleotide phosphate - reduced + nicotinamide adenine dinucleotide + (4z,7z)-decadienoyl-coa → hydrogen peroxide + acetyl-coa + nicotinamide adenine dinucleotide phosphate + nicotinamide adenine dinucleotide - reduced + 5-octenoyl coenzyme a  (peroxisome)
   Genes: Acox1 and (Hsd17b4 or Ehhadh or Eci2) and (Scp2 or LOC100753943 or LOC100754813) and Decr2

117. acyl-CoA oxidase (n-3,C8:1)
   o2 + 5-octenoyl coenzyme a → hydrogen peroxide + (2e,5z)-octadienoyl-coa  (peroxisome)
   Genes: Acox1

118. 3-hydroxyacyl-CoA dehydratase (n-3,C8:1)
   h2o + (2e,5z)-octadienoyl-coa ⇌ 3(S)-hydroxy-(5Z)-Octenoyl-CoA  (peroxisome)
   Genes: Hsd17b4 or Ehhadh

119. 3-hydroxyacyl-CoA dehydrogenase (n-3,C8:1)
   nicotinamide adenine dinucleotide + 3(S)-hydroxy-(5Z)-Octenoyl-CoA → proton + nicotinamide adenine dinucleotide - reduced + 3-oxo-(5Z)-Octenoyl-CoA  (peroxisome)
   Genes: Hsd17b4 or Ehhadh

120. acetyl-CoA C-acyltransferase (n-3,C8:1)
   coenzyme a + 3-oxo-(5Z)-Octenoyl-CoA → acetyl-coa + 3-hexenoyl coenzyme a  (peroxisome)
   Genes: LOC100754813 or LOC100753943

121. Dodecenoyl-CoA isomerase (n-3,C8:1)
   trans-hex-2-enoyl-coa ⇌ 3-hexenoyl coenzyme a  (peroxisome)
   Genes: Eci2 or Ehhadh

122. Beta oxidation of fatty acid
   l-carnitine + 5-octenoyl coenzyme a → coenzyme a + c8:1fatty acyl-carnitine, derived from c18:3  (peroxisome)
   Genes: Crat or Crot

123. Beta oxidation of fatty acid
   c8:1fatty acyl-carnitine, derived from c18:3 [peroxisome] → c8:1fatty acyl-carnitine, derived from c18:3 [cytosol]

124. Beta oxidation of fatty acid
   c8:1fatty acyl-carnitine, derived from c18:3 [cytosol] → c8:1fatty acyl-carnitine, derived from c18:3 [mitochondrion]
   Genes: Slc25a20

125. C8:1 (from C18:3) transport into the mitochondria
   coenzyme a + c8:1fatty acyl-carnitine, derived from c18:3 → l-carnitine + 5-octenoyl coenzyme a  (mitochondrion)
   Genes: Cpt2

126. Carnitine O-Acetyltransferase
   coenzyme a + tetradecanoylcarnitine ⇌ l-carnitine + tetradecanoyl-coa (n-c14:0coa)  (mitochondrion)
   Genes: Crat or Cpt2

127. Palmitoyl Coenzyme A:L-Carnitine O-Palmitoyltransferase
   2 proton + l-carnitine + hexadec-2-enoyl-CoA ⇌ coenzyme a + L-Palmitoylcarnitine  (mitochondrion)
   Genes: Cpt1a or Cpt2

128. Palmitoyl-CoA:L-carnitine O-palmitoyltransferase Fatty acid metabolism EC:2.3.1.21
   coenzyme a + L-Palmitoylcarnitine → l-carnitine + palmitoyl-coa (n-c16:0coa)  (mitochondrion)
   Genes: Cpt1a and Cpt2

129. Fatty Acid Beta Oxidation (C16->C16Oh), Mitochondrial
   h2o + flavin adenine dinucleotide oxidized + palmitoyl-coa (n-c16:0coa) → flavin adenine dinucleotide reduced + 3-hydroxyhexadecanoylcoa  (mitochondrion)
   Genes: Acadvl and Hadha

130. (S)-3-Hydroxyhexadecanoyl-CoA:NAD+ oxidoreductase Fatty acid elongation in mitochondria / Fatty acid metabolism EC:1.1.1.211 EC:1.1.1.35
   nicotinamide adenine dinucleotide + 3-hydroxyhexadecanoylcoa → proton + nicotinamide adenine dinucleotide - reduced + 3-oxohexadecanoyl-coa  (mitochondrion)
   Genes: Hadha or Ehhadh or Hadh

131. myristoyl-CoA:acetylCoA C-myristoyltransferase Fatty acid elongation in mitochondria / Fatty acid metabolism EC:2.3.1.16
   coenzyme a + 3-oxohexadecanoyl-coa → acetyl-coa + tetradecanoyl-coa (n-c14:0coa)  (mitochondrion)
   Genes: Hadhb or Scp2

132. acyl-CoA dehydrogenase (n-C14:0)
   flavin adenine dinucleotide oxidized + tetradecanoyl-coa (n-c14:0coa) → flavin adenine dinucleotide reduced + (2e)-tetradecenoyl coenzyme a  (mitochondrion)
   Genes: Acadm or Acadl or Acadvl or Acad9

133. 3-hydroxyacyl-CoA dehydratase (n-C14:0)
   h2o + (2e)-tetradecenoyl coenzyme a ⇌ (s)-3-hydroxytetradecanoyl-coa  (mitochondrion)
   Genes: Hadha or Echs1 or Ehhadh

134. 3-hydroxyacyl-CoA dehydrogenase (n-C14:0)
   nicotinamide adenine dinucleotide + (s)-3-hydroxytetradecanoyl-coa → proton + nicotinamide adenine dinucleotide - reduced + 3-oxotetradecanoyl-coa  (mitochondrion)
   Genes: Hadha or Ehhadh or Hadh or Hsd17b10 or Hadhb

135. acetyl-CoA C-acyltransferase (n-C14:0)
   coenzyme a + 3-oxotetradecanoyl-coa → acetyl-coa + dodecanoyl-coa (n-c12:0coa)  (mitochondrion)
   Genes: Acaa2 or Hadhb or Scp2

136. acyl-CoA dehydrogenase (n-C12:0)
   flavin adenine dinucleotide oxidized + dodecanoyl-coa (n-c12:0coa) → flavin adenine dinucleotide reduced + trans-dodec-2-enoyl-coa  (mitochondrion)
   Genes: Acadm or Acadl or Acadvl

137. 3-hydroxyacyl-CoA dehydratase (n-C12:0)
   h2o + trans-dodec-2-enoyl-coa ⇌ (s)-3-hydroxydodecanoyl-coa  (mitochondrion)
   Genes: Hadha

138. 3-hydroxyacyl-CoA dehydrogenase (n-C12:0)
   nicotinamide adenine dinucleotide + (s)-3-hydroxydodecanoyl-coa → proton + nicotinamide adenine dinucleotide - reduced + 3-oxododecanoyl-coa  (mitochondrion)
   Genes: Hadha or Ehhadh or Hadh or Hsd17b10 or Hadhb

139. acetyl-CoA C-acyltransferase (n-C12:0)
   coenzyme a + 3-oxododecanoyl-coa → acetyl-coa + decanoyl-coa (n-c10:0coa)  (mitochondrion)
   Genes: Acaa2 or Hadhb

140. mitochondrial acyl-CoA thioesterase (C10:0)
   h2o + decanoyl-coa (n-c10:0coa) → coenzyme a + proton + decanoate (n-c10:0)  (mitochondrion)
   Genes: Acot7 or Them4 or Acot13

141. fatty-acid--CoA ligase (n-C10:0), mitochondrial
   coenzyme a + atp c10h12n5o13p3 + decanoate (n-c10:0) → amp c10h12n5o7p + diphosphate + decanoyl-coa (n-c10:0coa)  (mitochondrion)
   Genes: LOC100767739 or LOC100755056 or Acsm3 or LOC100767354 or LOC100755162

142. acyl-CoA dehydrogenase (n-C10:0)
   flavin adenine dinucleotide oxidized + decanoyl-coa (n-c10:0coa) → flavin adenine dinucleotide reduced + trans-dec-2-enoyl-coa  (mitochondrion)
   Genes: Acadm or Acadl or Acadvl

143. dodecenoyl-Coenzyme A delta isomerase
   trans-dodec-2-enoyl-coa ⇌ 3Z-dodecenoyl-CoA  (mitochondrion)
   Genes: Eci1 or LOC100773350 or Eci2

144. Beta oxidation fatty acid
   h2o + coenzyme a + nicotinamide adenine dinucleotide + 3Z-dodecenoyl-CoA → acetyl-coa + proton + nicotinamide adenine dinucleotide - reduced + decanoyl-coa (n-c10:0coa)  (mitochondrion)
   Genes: (Eci1 or LOC100773350 or Eci2) and Hadha and Hadhb

145. trans-Dodec-2-enoyl-CoA reductase Fatty acid elongation in mitochondria EC:1.3.1.38
   nicotinamide adenine dinucleotide phosphate + dodecanoyl-coa (n-c12:0coa) ⇌ proton + nicotinamide adenine dinucleotide phosphate - reduced + trans-dodec-2-enoyl-coa  (mitochondrion)
   Genes: Pecr or Mecr

146. trans-Tetradec-2-enoyl-CoA reductase Fatty acid elongation in mitochondria EC:1.3.1.38
   nicotinamide adenine dinucleotide phosphate + tetradecanoyl-coa (n-c14:0coa) ⇌ proton + nicotinamide adenine dinucleotide phosphate - reduced + (2e)-tetradecenoyl coenzyme a  (mitochondrion)
   Genes: Pecr or Mecr

147. Beta oxidation of long chain fatty acid
   h2o + coenzyme a + nicotinamide adenine dinucleotide + flavin adenine dinucleotide oxidized + tetradecanoyl-coa (n-c14:0coa) → acetyl-coa + proton + nicotinamide adenine dinucleotide - reduced + flavin adenine dinucleotide reduced + dodecanoyl-coa (n-c12:0coa)  (mitochondrion)
   Genes: Acadl and (Echs1 or Hadh or Hadha) and (Acaa2 or Hadhb)

148. Palmitoyl Coenzyme A:Oxygen 2-Oxidoreductase
   flavin adenine dinucleotide oxidized + palmitoyl-coa (n-c16:0coa) → flavin adenine dinucleotide reduced + trans-hexadec-2-enoyl-coa  (mitochondrion)
   Genes: Acadm or Acadl or Acadvl or Acad9

149. 3-hydroxyacyl-CoA dehydratase (n-C16:0)
   h2o + trans-hexadec-2-enoyl-coa ⇌ (s)-3-hydroxyhexadecanoyl-coa  (mitochondrion)
   Genes: Hadha

150. 3-hydroxyacyl-CoA dehydrogenase (n-C16:0)
   nicotinamide adenine dinucleotide + (s)-3-hydroxyhexadecanoyl-coa → proton + nicotinamide adenine dinucleotide - reduced + 3-oxohexadecanoyl-coa  (mitochondrion)
   Genes: Hsd17b10 or Hadha or Hadh

151. Beta Oxidation Fatty Acid
   4 h2o + 4 coenzyme a + 4 nicotinamide adenine dinucleotide + 3 flavin adenine dinucleotide oxidized + trans-hexadec-2-enoyl-coa → 4 acetyl-coa + 4 proton + 4 nicotinamide adenine dinucleotide - reduced + 3 flavin adenine dinucleotide reduced + octanoyl-coa (n-c8:0coa)  (mitochondrion)
   Genes: Acadm or Acads

152. Trans-Hexadec-2-Enoyl Coenzyme A Reductase
   nicotinamide adenine dinucleotide phosphate + palmitoyl-coa (n-c16:0coa) ⇌ proton + nicotinamide adenine dinucleotide phosphate - reduced + trans-hexadec-2-enoyl-coa  (mitochondrion)
   Genes: Pecr or Mecr

153. acyl-CoA oxidase (n-3,C10:2)
   o2 + (4z,7z)-decadienoyl-coa → hydrogen peroxide + 2-trans-4-cis-7-cis-decatrienoyl-coa  (peroxisome)
   Genes: Acox1

154. 2,4 Dienoyl-CoA reductase (n-3,C10:2)
   proton + nicotinamide adenine dinucleotide phosphate - reduced + 2-trans-4-cis-7-cis-decatrienoyl-coa ⇌ nicotinamide adenine dinucleotide phosphate + (3z,7z)-decadienoyl-coa  (peroxisome)
   Genes: Decr2 or Pecr

155. Dodecenoyl-CoA isomerase (n-3,C10:2)
   2-trans-7-cis-decadienoyl-coa ⇌ (3z,7z)-decadienoyl-coa  (peroxisome)
   Genes: Eci2 or Ehhadh

156. Fatty Acid Beta Oxidation (C12:3->C10:2), Peroxisomal
   h2o + coenzyme a + nicotinamide adenine dinucleotide + (2e,6z,9z)-dodecatrienoyl-coa → proton + acetyl-coa + nicotinamide adenine dinucleotide - reduced + (4z,7z)-decadienoyl-coa  (peroxisome)
   Genes: (Hsd17b4 or Ehhadh) and (Scp2 or LOC100753943 or LOC100754813)

157. Beta oxidation of fatty acid
   h2o + coenzyme a + nicotinamide adenine dinucleotide + cis,cis,cis-3,6,9-dodecatrienoyl-coa → proton + acetyl-coa + nicotinamide adenine dinucleotide - reduced + (4z,7z)-decadienoyl-coa  (peroxisome)
   Genes: Hsd17b4 or (Ehhadh and Scp2) or LOC100753943 or LOC100754813

158. acyl-CoA oxidase (n-3,C16:4)
   o2 + (4Z,7Z,10Z,13Z)-hexadecatetraenoyl-CoA → hydrogen peroxide + (2Z,4Z,7Z,10Z,13Z)-hexadecapentenoyl-CoA  (peroxisome)
   Genes: Acox1

159. 2,4 Dienoyl-CoA reductase (n-3,C16:4)
   proton + nicotinamide adenine dinucleotide phosphate - reduced + (2Z,4Z,7Z,10Z,13Z)-hexadecapentenoyl-CoA ⇌ nicotinamide adenine dinucleotide phosphate + (3Z,7Z,10Z,13Z)-hexadecatetraenoyl-CoA  (peroxisome)
   Genes: Decr2 or Pecr

160. Dodecenoyl-CoA isomerase (n-3,C16:4)
   (3Z,7Z,10Z,13Z)-hexadecatetraenoyl-CoA ⇌ (2Z,7Z,10Z,13Z)-hexadecatetraenoyl-CoA  (peroxisome)
   Genes: Eci2 or Ehhadh

161. 3-hydroxyacyl-CoA dehydratase (n-3,C16:3)
   h2o + (2Z,7Z,10Z,13Z)-hexadecatetraenoyl-CoA ⇌ (S)-3-hydroxy-(7Z,10Z,13Z)-hexadecatrienoyl-CoA  (peroxisome)
   Genes: Hsd17b4 or Ehhadh

162. 3-hydroxyacyl-CoA dehydrogenase (n-3,C16:3)
   nicotinamide adenine dinucleotide + (S)-3-hydroxy-(7Z,10Z,13Z)-hexadecatrienoyl-CoA → proton + nicotinamide adenine dinucleotide - reduced + 3-oxo-(7Z,10Z,13Z)-hexadecatrienoyl-CoA  (peroxisome)
   Genes: Hsd17b4 or Ehhadh

163. acetyl-CoA C-acyltransferase (n-3,C16:3)
   coenzyme a + 3-oxo-(7Z,10Z,13Z)-hexadecatrienoyl-CoA → acetyl-coa + cis,cis,cis-5,8,11-tetradecatrienoyl-coa  (peroxisome)
   Genes: LOC100754813 or LOC100753943

164. acetyl-CoA C-acyltransferase (n-6,C18:3)
   coenzyme a + 3-oxo-(6Z,9Z,12Z,15Z)-ocatadecatetraenoyl-CoA → acetyl-coa + 4z,7z,10z-hexadecatrienoyl coenzyme a  (peroxisome)
   Genes: LOC100754813 or LOC100753943 or Scp2